iexGF_MM_BT (opencobra/cobratoolbox): Alkaloid biosynthesis II
Organism: Bacteroides thetaiotaomicron VPI-5482
5 reactions and 6 genes.

1. Carboxylesterase (cocaine) (er)
   MMh2o + MMcoke => MMh + MMbz + MMegme  (endoplasmic reticulum)
   Genes: 436059.1

2. ecgonine methyl esterase (ER)
   MMh2o + MMegme => MMh + MMecgon + MMmeoh  (endoplasmic reticulum)
   Genes: 67758.1

3. Ecgonine isomerase (ER)
   MMecgon <=> MMpecgon  (endoplasmic reticulum)

4. Pseudoecgonine CoA transferase (ER)
   MMatp + MMh + MMcoa + MMpecgon => MMamp + MMppi + MMpecgoncoa  (endoplasmic reticulum)

5. N-Methylputrescine:oxygen oxidoreductase (deaminating)
   MMo2 + MMnmptrc => MMh2o2 + MMnh4 + MM1mpyr  (cytosol)
   Genes: 237940.1 or 237940.2 or 11754.1 or 76507.1